One subsystem of Leaf299 (apachecolab/GEM-Generation-Pipeline), a genome-scale metabolic model of an organism or community that the file does not name: 10 reactions and 14 genes.

1. Galactonate dehydratase, EC 4.2.1.140, 4.2.1.6
   D-Galactonate -> 2-Dehydro-3-deoxy-D-galactonate + H_2O  (cytosol)
   Genes: WP_055786042.1
   Rhea 18649, 18650; KEGG R03033; MetaNetX MNXR99957

2. 2-dehydro-3-deoxygalactonokinase, EC 2.7.1.178, 2.7.1.58
   2-Dehydro-3-deoxy-D-galactonate + ATP -> 2-Dehydro-3-deoxy-D-galactonate 6-phosphate + ADP + H+  (cytosol)
   Rhea 16525, 16526; KEGG R03387; MetaNetX MNXR97213

3. 2-dehydro-3-deoxy-6-phosphogalactonate aldolase, EC 4.1.2.21, 4.1.2.55
   2-Dehydro-3-deoxy-D-galactonate 6-phosphate <-> Glyceraldehyde 3-phosphate + Pyruvate  (cytosol)
   Rhea 24464, 24465; MetaNetX MNXR153318

4. Tagatose-bisphosphate aldolase, EC 4.1.2.40
   D-Tagatose 1,6-biphosphate <-> Dihydroxyacetone phosphate + Glyceraldehyde 3-phosphate  (cytosol)
   Genes: WP_235577230.1
   Rhea 22948, 22949; MetaNetX MNXR146531

5. B-galactosidase, EC 3.2.1.108, 3.2.1.23
   H_2O + Lactose -> D-Galactose + D-Glucose  (cytosol)
   Genes: WP_055791195.1 or WP_082480926.1 or WP_235577179.1
   Rhea 10076, 10077; MetaNetX MNXR145403

6. Galactokinase, EC 2.7.1.6
   ATP + D-Galactose <-> ADP + Alpha-D-Galactose 1-phosphate + H+  (cytosol)
   Genes: WP_055785898.1 or WP_055787587.1
   Rhea 13553, 13554; KEGG R01092; MetaNetX MNXR192436

7. Galactose 1 phosphate uridylyltransferase, EC 2.7.7.10, 2.7.7.64
   Alpha-D-Galactose 1-phosphate + H+ + UTP <-> Diphosphate + UDPgalactose  (cytosol)
   Genes: WP_082481000.1
   Rhea 14209, 14210; KEGG R00502; MetaNetX MNXR144933

8. UDPglucose 4-epimerase, EC 5.1.3.2
   UDPglucose <-> UDPgalactose  (cytosol)
   Genes: WP_055785166.1 or WP_055788177.1 or WP_055790022.1 or WP_055790972.1 or WP_055794239.1
   Rhea 22168, 22169; KEGG R00291; MetaNetX MNXR152254

9. UTP-glucose-1-phosphate uridylyltransferase (irreversible), EC 2.7.7.64, 2.7.7.9
   D-Glucose 1-phosphate + H+ + UTP -> Diphosphate + UDPglucose  (cytosol)
   Genes: WP_055787900.1
   Rhea 19889, 19890; MetaNetX MNXR152165

10. Galactitol-1-phosphate dehydrogenase, EC 1.1.1.251
   Galactitol 1-phosphate + NAD+ <-> H+ + NADH + D-Tagatose 6-phosphate  (cytosol)
   MetaNetX MNXR145064

Genes: WP_055786042.1, WP_055785898.1, WP_055787587.1, WP_082481000.1, WP_055787900.1, WP_055791195.1, WP_082480926.1, WP_235577179.1, WP_235577230.1, WP_055785166.1, WP_055788177.1, WP_055790022.1, WP_055790972.1, WP_055794239.1

Subsystem: Galactose metabolism